Propanoate metabolism in Hirschia baltica ATCC 49814
Subsystem of KBase model GCF_000023785.1, a genome-scale metabolic model of Hirschia baltica ATCC 49814. It holds 4 reactions and 3 genes.
The model file names no subsystems; reactions are grouped by the subsystem or pathway that their identifiers have in BiGG, VMH, KEGG or MetaCyc, so a group may be only a fragment of its pathway.

- NAD + CoA + 3-Oxo-2-methylpropanoate <=> NADH + CO2 + Propionyl-CoA in the cytosol. 2-Methyl-3-oxopropanoate:NAD+ oxidoreductase (CoA-propanoylating) (EC 1.2.1.27), encoded by HBAL_RS13620.
- ATP + CoA + Propionate <=> ADP + Phosphate + Propionyl-CoA in the cytosol. Propanoate:CoA ligase (ADP-forming) (EC 6.2.1.13), encoded by HBAL_RS09495 and HBAL_RS08415.
- PPi + Propionyladenylate => ATP + Propionate in the cytosol. ATP:propanoate adenylyltransferase (EC 6.2.1.1, 6.2.1.17), encoded by HBAL_RS09495 and HBAL_RS08415.
- CoA + Propionyladenylate => AMP + H+ + Propionyl-CoA in the cytosol. Propionyladenylate:CoA propionyltransferase (EC 6.2.1.1, 6.2.1.17), encoded by HBAL_RS09495 and HBAL_RS08415.